# Biosynthesis of secondary metabolites - Falco rusticolus (gyrfalcon) (part 2 of 2)
KEGG pathway frs01110
Organism: Falco rusticolus (gyrfalcon) (Eukaryotes > Animals > Birds > Falconiformes)
Derived from the reference map by orthology, which does not show that the pathway is active here.
Only part of this genome's gene assignments is listed here.

Further reactions:
  Phosphatidylethanolamine <=> Phosphatidate. Phosphatidylethanolamine + H2O <=> Ethanolamine + Phosphatidate (R02051, EC 3.1.4.4). Catalysed by phospholipase D1/2: PLD1 (119156606); phospholipase D3/4: PLD3 (119140491), PLD4 (119151737).
  Phosphatidylcholine <=> Phosphatidate. Phosphatidylcholine + H2O <=> Phosphatidate + Choline (R01310, EC 3.1.4.4). Catalysed by phospholipase D1/2: PLD1; phospholipase D3/4: PLD3, PLD4.
  Phosphatidate <=> 1-Acyl-sn-glycerol 3-phosphate. Phosphatidate + CoA <=> 1-Acyl-sn-glycerol 3-phosphate + Acyl-CoA (R02241, EC 2.3.1.51). Catalysed by lysocardiolipin and lysophospholipid acyltransferase: LCLAT1 (119155953); lysophosphatidic acid acyltransferase / lysophosphatidylinositol acyltransferase: AGPAT3 (119143006), AGPAT4 (119150366); lysophosphatidiate acyltransferase: AGPAT5 (119149655).
  1,2-Diacyl-sn-glycerol <=> Phosphatidate. ATP + 1,2-Diacyl-sn-glycerol <=> ADP + Phosphatidate (R02240, EC 2.7.1.107). Catalysed by diacylglycerol kinase (ATP): DGKQ (119141240), DGKH (119143176), DGKB (119147746), DGKI (119149091), DGKZ (119151345), 119156473, DGKE (119156515), DGKD (119156687), 119157425.
  Links Triacylglycerol and 1,2-Diacyl-sn-glycerol. Triacylglycerol + CoA <=> 1,2-Diacyl-sn-glycerol + Acyl-CoA (R02251, EC 2.3.1.20). Catalysed by diacylglycerol O-acyltransferase 2: DGAT2 (119143469), 119157205.
  Phosphatidylcholine <=> (9Z,12Z,15Z)-Octadecatrienoic acid. Phosphatidylcholine + H2O <=> 1-Acyl-sn-glycero-3-phosphocholine + (9Z,12Z,15Z)-Octadecatrienoic acid (R07859, EC 3.1.1.4). Catalysed by secretory phospholipase A2: PLA2G12A (119145029), 119145319, PLA2G10 (119146885), 119149266, PLA2G12B (119153327), PLA2G1B (119154127); phospholipase B1, membrane-associated: PLB1 (119156256); cytosolic phospholipase A2: PLA2G4F (119150797); calcium-independent phospholipase A2: PLA2G6 (119148810).
  Phosphatidylethanolamine <=> 1,2-Diacyl-sn-glycerol. Phosphatidylethanolamine + H2O <=> 1,2-Diacyl-sn-glycerol + Ethanolamine phosphate (R02052, EC 3.1.4.62). Catalysed by sphingomyelin synthase / ceramide phosphoethanolamine synthase / phosphatidylethanolamine phospholipase C: SGMS2 (119144883), SGMS1 (119153253); ceramide phosphoethanolamine synthase / phosphatidylethanolamine phospholipase C: SAMD8 (119153450).
  Phosphatidylethanolamine <=> 1,2-Diacyl-sn-glycerol. CDP-ethanolamine + 1,2-Diacyl-sn-glycerol <=> CMP + Phosphatidylethanolamine (R02057, EC 2.7.8.1). Catalysed by choline/ethanolamine phosphotransferase: CEPT1 (119158608).
  Phosphatidylserine <=> Phosphatidylethanolamine. Phosphatidylethanolamine + L-Serine <=> Phosphatidylserine + Ethanolamine (R07376, EC 2.7.8.29). Catalysed by phosphatidylserine synthase 2: PTDSS2 (119154482).
  L-Glutamate 5-semialdehyde <=> L-Glutamyl 5-phosphate. L-Glutamate 5-semialdehyde + Orthophosphate + NADP+ <=> L-Glutamyl 5-phosphate + NADPH + H+ (R03313, EC 1.2.1.41). Catalysed by delta-1-pyrroline-5-carboxylate synthetase: ALDH18A1.
  L-Ornithine <=> Putrescine. L-Ornithine <=> Putrescine + CO2 (R00670, EC 4.1.1.17). Catalysed by ornithine decarboxylase: ODC1 (119150005).
  N-Methylputrescine <=> 1-Methylpyrrolinium. N-Methylputrescine + Oxygen + H+ <=> 1-Methylpyrrolinium + Hydrogen peroxide + Ammonia (R04027, EC 1.4.3.21). Catalysed by primary-amine oxidase: 119158752, AOC2.
  sn-Glycerol 3-phosphate <=> Glycerone phosphate. sn-Glycerol 3-phosphate + NAD+ <=> Glycerone phosphate + NADH + H+ (R00842, EC 1.1.1.8). Catalysed by glycerol-3-phosphate dehydrogenase (NAD+): GPD1L (119146906), GPD1 (119159165).
  sn-Glycerol 3-phosphate <=> Glycerone phosphate. sn-Glycerol 3-phosphate + FAD <=> Glycerone phosphate + FADH2 (R00848, EC 1.1.5.3). Catalysed by glycerol-3-phosphate dehydrogenase: GPD2 (119152560).
  sn-Glycerol 3-phosphate <=> 1-Acyl-sn-glycerol 3-phosphate. sn-Glycerol 3-phosphate + Acyl-CoA <=> 1-Acyl-sn-glycerol 3-phosphate + CoA (R00851, EC 2.3.1.15). Catalysed by glycerol-3-phosphate O-acyltransferase 1/2: GPAM (119153219).
  3-Methoxy-4-hydroxy-5-polyprenylbenzoate <=> 2-Polyprenyl-6-methoxyphenol. 3-Methoxy-4-hydroxy-5-polyprenylbenzoate <=> 2-Polyprenyl-6-methoxyphenol + CO2 (R08772, EC 4.1.1.130). Catalysed by 4-hydroxy-3-methoxy-5-polyprenylbenzoate decarboxylase: COQ4 (119154069).
  2-Polyprenyl-3-methyl-6-methoxy-1,4-benzoquinone <=> 2-Polyprenyl-3-methyl-5-hydroxy-6-methoxy-1,4-benzoquinone. 2-Polyprenyl-3-methyl-6-methoxy-1,4-benzoquinone + NADH + Oxygen <=> 2-Polyprenyl-3-methyl-5-hydroxy-6-methoxy-1,4-benzoquinone + NAD+ + H2O (R13408, EC 1.14.13.253). Catalysed by 3-demethoxyubiquinone 3-hydroxylase (NADH): COQ7 (119146290).
  D-Fructose 6-phosphate <=> D-Fructose 1,6-bisphosphate. ATP + D-Fructose 6-phosphate <=> ADP + D-Fructose 1,6-bisphosphate (R00756, EC 2.7.1.11). Catalysed by 6-phosphofructokinase 1: PFKP (119147606), PFKM (119159133).
  D-Fructose 1,6-bisphosphate <=> Glycerone phosphate + D-Glyceraldehyde 3-phosphate (R01068, EC 4.1.2.13). Catalysed by fructose-bisphosphate aldolase, class I: ALDOB (119141075), ALDOC (119141578), ALDOA (119142224).
  D-Glyceraldehyde 3-phosphate <=> Glycerone phosphate (R01015, EC 5.3.1.1). Catalysed by triosephosphate isomerase (TIM): TPI1 (119149131).
  D-Ribose 5-phosphate <=> 5-Phospho-alpha-D-ribose 1-diphosphate. ATP + D-Ribose 5-phosphate <=> AMP + 5-Phospho-alpha-D-ribose 1-diphosphate (R01049, EC 2.7.6.1). Catalysed by ribose-phosphate pyrophosphokinase: PRPS2 (119143304), PRPS1 (119157457).
  D-Ribose 5-phosphate <=> D-Ribulose 5-phosphate (R01056, EC 5.3.1.6). Catalysed by ribose 5-phosphate isomerase A: RPIA (119147988).
  L-2-Aminoadipate <=> 2-Oxoadipate. L-2-Aminoadipate + 2-Oxoglutarate <=> 2-Oxoadipate + L-Glutamate (R01939, EC 2.6.1.39). Catalysed by kynurenine/2-aminoadipate aminotransferase: AADAT (119148947).
  2-Oxoadipate <=> Glutaryl-CoA. 2-Oxoadipate + CoA + NAD+ <=> Glutaryl-CoA + CO2 + NADH + H+ (R01933, EC 1.2.1.-). Catalysed by dihydrolipoyl dehydrogenase: DLD; 2-oxoglutarate dehydrogenase E2 component (dihydrolipoamide succinyltransferase): DLST; 2-oxoadipate dehydrogenase E1 component: DHTKD1 (119148215).
  Glutaryl-CoA <=> Crotonoyl-CoA. Glutaryl-CoA + Electron-transferring flavoprotein <=> Crotonoyl-CoA + Reduced electron-transferring flavoprotein + CO2 (R02488, EC 1.3.8.6). Catalysed by glutaryl-CoA dehydrogenase: GCDH (119156756).
  L-2-Aminoadipate 6-semialdehyde <=> N6-(L-1,3-Dicarboxypropyl)-L-lysine. N6-(L-1,3-Dicarboxypropyl)-L-lysine + NAD+ + H2O <=> L-Glutamate + L-2-Aminoadipate 6-semialdehyde + NADH + H+ (R02313, EC 1.5.1.9). Catalysed by alpha-aminoadipic semialdehyde synthase: AASS (119149426).
  N6-(L-1,3-Dicarboxypropyl)-L-lysine <=> L-Lysine. N6-(L-1,3-Dicarboxypropyl)-L-lysine + NADP+ + H2O <=> L-Lysine + 2-Oxoglutarate + NADPH + H+ (R00716, EC 1.5.1.8). Catalysed by alpha-aminoadipic semialdehyde synthase: AASS.
  L-2-Aminoadipate <=> L-2-Aminoadipate 6-semialdehyde. L-2-Aminoadipate 6-semialdehyde + NAD+ + H2O <=> L-2-Aminoadipate + NADH + H+ (R03102, EC 1.2.1.31). Catalysed by aldehyde dehydrogenase family 7 member A1: ALDH7A1.
  L-2-Aminoadipate <=> L-2-Aminoadipate 6-semialdehyde. L-2-Aminoadipate 6-semialdehyde + NADP+ + H2O <=> L-2-Aminoadipate + NADPH + H+ (R03103, EC 1.2.1.31). Catalysed by aldehyde dehydrogenase family 7 member A1: ALDH7A1.
  Cephalosporin C <=> (7R)-7-(5-Carboxy-5-oxopentanoyl)aminocephalosporinate. Cephalosporin C + H2O + Oxygen <=> (7R)-7-(5-Carboxy-5-oxopentanoyl)aminocephalosporinate + Ammonia + Hydrogen peroxide (R07400, EC 1.4.3.3). Catalysed by D-amino-acid oxidase: DAO (119142549).
  S-Adenosyl-L-methionine <=> S-Adenosylmethioninamine. S-Adenosyl-L-methionine + H+ <=> S-Adenosylmethioninamine + CO2 (R00178, EC 4.1.1.50). Catalysed by S-adenosylmethionine decarboxylase: AMD1 (119149670).
  L-Arginine <=> Urea + L-Ornithine. L-Arginine + H2O <=> L-Ornithine + Urea (R00551, EC 3.5.3.1). Catalysed by arginase: ARG2 (119150919).
  L-Arginine <=> L-Citrulline. 2 L-Arginine + 4 Oxygen + 3 NADPH + 3 H+ <=> 2 Nitric oxide + 2 L-Citrulline + 3 NADP+ + 4 H2O (R00557, EC 1.14.13.39). Catalysed by nitric-oxide synthase, brain: NOS1 (119147323); nitric-oxide synthase, inducible: NOS2 (119159047); nitric-oxide synthase, endothelial: NOS3 (119146492).
  L-Arginine <=> Agmatine. L-Arginine <=> Agmatine + CO2 (R00566, EC 4.1.1.19). Catalysed by arginine decarboxylase: AZIN2 (119143971).
  Propanoyl-CoA <=> (S)-Methylmalonyl-CoA. ATP + Propanoyl-CoA + HCO3- <=> ADP + Orthophosphate + (S)-Methylmalonyl-CoA (R01859, EC 6.4.1.3). Catalysed by propionyl-CoA carboxylase alpha subunit: PCCA (119143645); propionyl-CoA carboxylase beta subunit: PCCB (119156516).
  Isocitrate <=> 2-Oxoglutarate. Isocitrate + NAD+ <=> 2-Oxoglutarate + CO2 + NADH + H+ (R00709, EC 1.1.1.41). Catalysed by isocitrate dehydrogenase (NAD+): IDH3B (119148522), IDH3A (119151101).
  Isocitrate <=> Oxalosuccinate. Isocitrate + NADP+ <=> Oxalosuccinate + NADPH + H+ (R01899, EC 1.1.1.42). Catalysed by isocitrate dehydrogenase: IDH2 (119151212), IDH1 (119152637).
  Oxalosuccinate <=> 2-Oxoglutarate. Oxalosuccinate <=> 2-Oxoglutarate + CO2 (R00268, EC 1.1.1.42). Catalysed by isocitrate dehydrogenase: IDH2, IDH1.
  (S)-Malate <=> Fumarate. (S)-Malate <=> Fumarate + H2O (R01082, EC 4.2.1.2). Catalysed by fumarate hydratase, class II: FH (119144715).
  D-Glucose 1-phosphate <=> alpha-D-Glucose 6-phosphate (R00959, EC 5.4.2.2). Catalysed by phosphoglucomutase: PGM1 (119155486).
  beta-D-Glucose 6-phosphate <=> D-Glucono-1,5-lactone 6-phosphate. beta-D-Glucose 6-phosphate + NADP+ <=> D-Glucono-1,5-lactone 6-phosphate + NADPH + H+ (R02736, EC 1.1.1.363, 1.1.1.49). Catalysed by hexose-6-phosphate dehydrogenase: H6PD (119144445).
  D-Glucono-1,5-lactone 6-phosphate <=> 6-Phospho-D-gluconate. D-Glucono-1,5-lactone 6-phosphate + H2O <=> 6-Phospho-D-gluconate (R02035, EC 3.1.1.31). Catalysed by hexose-6-phosphate dehydrogenase: H6PD.
  6-Phospho-D-gluconate <=> D-Ribulose 5-phosphate. 6-Phospho-D-gluconate + NADP+ <=> D-Ribulose 5-phosphate + CO2 + NADPH + H+ (R01528, EC 1.1.1.44). Catalysed by 6-phosphogluconate dehydrogenase: PGD (119143954).
  6-Phospho-D-gluconate <=> D-Ribulose 5-phosphate. 6-Phospho-D-gluconate + NAD+ <=> D-Ribulose 5-phosphate + CO2 + NADH + H+ (R10221, EC 1.1.1.343). Catalysed by 6-phosphogluconate dehydrogenase: PGD.
  D-Glucose 1-phosphate <=> D-Glucose 6-phosphate (R08639, EC 5.4.2.2). Catalysed by phosphoglucomutase: PGM1.
  D-Glucose 6-phosphate <=> D-Glucose. ATP + D-Glucose <=> ADP + D-Glucose 6-phosphate (R00299, EC 2.7.1.2). Catalysed by glucokinase: GCK (119140354).
  D-Gluconic acid <=> 6-Phospho-D-gluconate. ATP + D-Gluconic acid <=> ADP + 6-Phospho-D-gluconate (R01737, EC 2.7.1.12). Catalysed by gluconokinase: IDNK (119141220).
  D-Glucose 6-phosphate <=> D-Glucose. D-Glucose 6-phosphate + H2O <=> D-Glucose + Orthophosphate (R00303, EC 3.1.3.9). Catalysed by glucose-6-phosphatase: G6PC2 (119153006), G6PC3 (119158728), G6PC1 (119158766).
  D-Glucose 6-phosphate <=> 1D-myo-Inositol 3-phosphate (R07324, EC 5.5.1.4). Catalysed by myo-inositol-1-phosphate synthase: ISYNA1 (119145837).
  1D-myo-Inositol 3-phosphate <=> myo-Inositol. 1D-myo-Inositol 3-phosphate + H2O <=> myo-Inositol + Orthophosphate (R01187, EC 3.1.3.25). Catalysed by myo-inositol-1(or 4)-monophosphatase: IMPA2 (119144374), IMPA1 (119144786).
  Starch <=> D-Glucose 1-phosphate. Starch + Orthophosphate <=> Amylose + D-Glucose 1-phosphate (R02111, EC 2.4.1.1). Catalysed by glycogen debranching enzyme: AGL (119155260).
  Succinate <=> Succinyl-CoA. GTP + Succinate + CoA <=> GDP + Orthophosphate + Succinyl-CoA (R00432, EC 6.2.1.4). Catalysed by succinyl-CoA synthetase alpha subunit: SUCLG1 (119147995); succinyl-CoA synthetase beta subunit: SUCLA2 (119143885), SUCLG2 (119146141).
  Succinate <=> Succinyl-CoA. ITP + Succinate + CoA <=> IDP + Orthophosphate + Succinyl-CoA (R00727, EC 6.2.1.4). Catalysed by succinyl-CoA synthetase alpha subunit: SUCLG1; succinyl-CoA synthetase beta subunit: SUCLA2, SUCLG2.
  Succinate <=> Fumarate. Quinone + Succinate <=> Hydroquinone + Fumarate (R02164, EC 1.3.5.1). Catalysed by succinate dehydrogenase (ubiquinone) cytochrome b560 subunit: SDHC (119159244).
  L-Threonine <=> 2-Oxobutanoate. L-Threonine <=> 2-Oxobutanoate + Ammonia (R00996, EC 4.3.1.19). Catalysed by threonine dehydratase: 119153349.
  Cadaverine <=> 5-Aminopentanal. Cadaverine + H2O + Oxygen <=> 5-Aminopentanal + Ammonia + Hydrogen peroxide (R06740, EC 1.4.3.21). Catalysed by primary-amine oxidase: 119158752, AOC2.
  AMP <=> ADP. ADP + H2O <=> AMP + Orthophosphate (R00122, EC 3.6.1.5). Catalysed by apyrase: ENTPD3, ENTPD1, 119153605, 119154161.
  AMP <=> ADP. ATP + AMP <=> 2 ADP (R00127, EC 2.7.4.3). Catalysed by adenylate kinase: AK6 (119141052).
  IMP <=> 1-(5'-Phosphoribosyl)-5-formamido-4-imidazolecarboxamide. IMP + H2O <=> 1-(5'-Phosphoribosyl)-5-formamido-4-imidazolecarboxamide (R01127, EC 3.5.4.10). Catalysed by phosphoribosylaminoimidazolecarboxamide formyltransferase / IMP cyclohydrolase: ATIC (119151983).
  Xanthosine 5'-phosphate <=> Xanthine. Xanthosine 5'-phosphate + Diphosphate <=> Xanthine + 5-Phospho-alpha-D-ribose 1-diphosphate (R02142, EC 2.4.2.8). Catalysed by hypoxanthine phosphoribosyltransferase: HPRT1 (119157377), 119158056.
  Xanthosine 5'-phosphate <=> Xanthosine. Xanthosine 5'-phosphate + H2O <=> Xanthosine + Orthophosphate (R02719, EC 3.1.3.5). Catalysed by 5'-nucleotidase: NT5C1A (119145231), NT5M (119146264), 119150118, NT5C2 (119153772), 119154909, NT5C (119157200).
  AMP <=> ADP. Nucleoside triphosphate + AMP <=> NDP + ADP (R00333, EC 2.7.4.10). Catalysed by nucleoside-triphosphate--adenylate kinase: AK3 (119141364).
  L-Asparagine <=> L-Aspartate. L-Asparagine + H2O <=> L-Aspartate + Ammonia (R00485, EC 3.5.1.1). Catalysed by L-asparaginase / beta-aspartyl-peptidase: ASRGL1 (119150086).
  L-Asparagine <=> L-Aspartate. ATP + L-Aspartate + L-Glutamine + H2O <=> AMP + Diphosphate + L-Asparagine + L-Glutamate (R00578, EC 6.3.5.4). Catalysed by asparagine synthase (glutamine-hydrolysing): ASNS (119146192).
  N-Acetylornithine <=> L-Ornithine. N-Acetylornithine + H2O <=> Acetate + L-Ornithine (R00669, EC 3.5.1.14). Catalysed by aminoacylase: ACY1 (119147732).
  (S)-Lactate <=> Pyruvate. (S)-Lactate + NAD+ <=> Pyruvate + NADH + H+ (R00703, EC 1.1.1.27). Catalysed by L-lactate dehydrogenase: LDHB (119148229), 119154635.
  Ethanol <=> Acetaldehyde. Ethanol + NADP+ <=> Acetaldehyde + NADPH + H+ (R00746, EC 1.1.1.2). Catalysed by alcohol dehydrogenase (NADP+): AKR1A1 (119155381).
  Ethanol <=> Acetaldehyde. Ethanol + NAD+ <=> Acetaldehyde + NADH + H+ (R00754, EC 1.1.1.1). Catalysed by S-(hydroxymethyl)glutathione dehydrogenase / alcohol dehydrogenase: 119144446.
  5-Phosphoribosylamine <=> 5-Phospho-alpha-D-ribose 1-diphosphate. 5-Phosphoribosylamine + Diphosphate + L-Glutamate <=> L-Glutamine + 5-Phospho-alpha-D-ribose 1-diphosphate + H2O (R01072, EC 2.4.2.14). Catalysed by amidophosphoribosyltransferase: PPAT (119145863).
  Butanoyl-CoA <=> Crotonoyl-CoA. Butanoyl-CoA + FAD <=> FADH2 + Crotonoyl-CoA (R01175, EC 1.3.3.6, 1.3.8.1). Catalysed by acyl-CoA oxidase: ACOX3, ACOX1; butyryl-CoA dehydrogenase: ACADS (119155975); short-chain 2-methylacyl-CoA dehydrogenase: ACADSB (119153303).
  alpha-D-Glucose <=> beta-D-Glucose (R01602, EC 5.1.3.3). Catalysed by aldose 1-epimerase: GALM (119149762).
  beta-D-Glucose <=> beta-D-Glucose 6-phosphate. ATP + beta-D-Glucose <=> ADP + beta-D-Glucose 6-phosphate (R01600, EC 2.7.1.2). Catalysed by glucokinase: GCK.
  alpha-D-Glucose <=> alpha-D-Glucose 6-phosphate. ATP + alpha-D-Glucose <=> ADP + alpha-D-Glucose 6-phosphate (R01786, EC 2.7.1.2). Catalysed by glucokinase: GCK.
  (S)-3-Hydroxybutanoyl-CoA <=> Acetoacetyl-CoA. (S)-3-Hydroxybutanoyl-CoA + NAD+ <=> Acetoacetyl-CoA + NADH + H+ (R01975, EC 1.1.1.35). Catalysed by 3-hydroxyacyl-CoA dehydrogenase: HADH (119144900); enoyl-CoA hydratase / 3-hydroxyacyl-CoA dehydrogenase / 3,2-trans-enoyl-CoA isomerase: EHHADH (119157033).
  Bilirubin beta-diglucuronide <=> D-Urobilinogen. Bilirubin beta-diglucuronide + 2 H2O + 3 Reduced acceptor <=> D-Urobilinogen + 2 D-Glucuronate + 3 Acceptor (R04979, EC 3.2.1.31). Catalysed by beta-glucuronidase: GUSB (119142159).
  Bilirubin <=> Biliverdin. Bilirubin + NAD+ <=> Biliverdin + NADH + H+ (R02391, EC 1.3.1.24). Catalysed by biliverdin reductase: BLVRA (119145924).
  Bilirubin <=> Biliverdin. Bilirubin + NADP+ <=> Biliverdin + NADPH + H+ (R02393, EC 1.3.1.24). Catalysed by biliverdin reductase: BLVRA.
  Long-chain acyl-CoA <=> Long-chain fatty acid. Long-chain acyl-CoA + H2O <=> Long-chain fatty acid + CoA (R09450, EC 3.1.2.2). Catalysed by acyl-coenzyme A thioesterase 7: ACOT7 (119145275).
  (S)-3-Hydroxybutanoyl-CoA <=> Crotonoyl-CoA. (S)-3-Hydroxybutanoyl-CoA <=> Crotonoyl-CoA + H2O (R03026, EC 4.2.1.17). Catalysed by enoyl-CoA hydratase: ECHS1 (119153218); enoyl-CoA hydratase / 3-hydroxyacyl-CoA dehydrogenase / 3,2-trans-enoyl-CoA isomerase: EHHADH; enoyl-CoA hydratase / long-chain 3-hydroxyacyl-CoA dehydrogenase: HADHA (119149518).
  (S)-2-Methylbutanoyl-CoA <=> 2-Methylbut-2-enoyl-CoA. (S)-2-Methylbutanoyl-CoA + Acceptor <=> 2-Methylbut-2-enoyl-CoA + Reduced acceptor (R03172, EC 1.3.8.1, 1.3.8.5). Catalysed by butyryl-CoA dehydrogenase: ACADS; short-chain 2-methylacyl-CoA dehydrogenase: ACADSB.
  Links (S)-2-Methylbutanoyl-CoA and CoA. (S)-2-Methylbutanoyl-CoA + Enzyme N6-(dihydrolipoyl)lysine <=> CoA + [Dihydrolipoyllysine-residue (2-methylpropanoyl)transferase] S-(2-methylbutanoyl)dihydrolipoyllysine (R03174, EC 2.3.1.168). Catalysed by 2-oxoisovalerate dehydrogenase E2 component (dihydrolipoyl transacylase): DBT (119155723).
  5-Phosphoribosylamine <=> 5'-Phosphoribosylglycinamide. ATP + 5-Phosphoribosylamine + Glycine <=> ADP + Orthophosphate + 5'-Phosphoribosylglycinamide (R04144, EC 6.3.4.13). Catalysed by phosphoribosylamine--glycine ligase / phosphoribosylglycinamide formyltransferase / phosphoribosylformylglycinamidine cyclo-ligase: GART (119142870), 119142871.
  5'-Phosphoribosylglycinamide <=> 5'-Phosphoribosyl-N-formylglycinamide. 10-Formyltetrahydrofolate + 5'-Phosphoribosylglycinamide <=> Tetrahydrofolate + 5'-Phosphoribosyl-N-formylglycinamide (R04325, EC 2.1.2.2). Catalysed by phosphoribosylamine--glycine ligase / phosphoribosylglycinamide formyltransferase / phosphoribosylformylglycinamidine cyclo-ligase: GART, 119142871.
  2-(Formamido)-N1-(5'-phosphoribosyl)acetamidine <=> Aminoimidazole ribotide. ATP + 2-(Formamido)-N1-(5'-phosphoribosyl)acetamidine <=> ADP + Orthophosphate + Aminoimidazole ribotide (R04208, EC 6.3.3.1). Catalysed by phosphoribosylamine--glycine ligase / phosphoribosylglycinamide formyltransferase / phosphoribosylformylglycinamidine cyclo-ligase: GART, 119142871.
  1-(5-Phospho-D-ribosyl)-5-amino-4-imidazolecarboxylate <=> Aminoimidazole ribotide. 1-(5-Phospho-D-ribosyl)-5-amino-4-imidazolecarboxylate <=> Aminoimidazole ribotide + CO2 (R04209, EC 4.1.1.21). Catalysed by phosphoribosylaminoimidazole carboxylase / phosphoribosylaminoimidazole-succinocarboxamide synthase: PAICS (119145796).
  1-(5-Phospho-D-ribosyl)-5-amino-4-imidazolecarboxylate <=> 1-(5'-Phosphoribosyl)-5-amino-4-(N-succinocarboxamide)-imidazole. ATP + 1-(5-Phospho-D-ribosyl)-5-amino-4-imidazolecarboxylate + L-Aspartate <=> ADP + Orthophosphate + 1-(5'-Phosphoribosyl)-5-amino-4-(N-succinocarboxamide)-imidazole (R04591, EC 6.3.2.6). Catalysed by phosphoribosylaminoimidazole carboxylase / phosphoribosylaminoimidazole-succinocarboxamide synthase: PAICS.
  1-(5'-Phosphoribosyl)-5-amino-4-(N-succinocarboxamide)-imidazole <=> 1-(5'-Phosphoribosyl)-5-amino-4-imidazolecarboxamide. 1-(5'-Phosphoribosyl)-5-amino-4-(N-succinocarboxamide)-imidazole <=> Fumarate + 1-(5'-Phosphoribosyl)-5-amino-4-imidazolecarboxamide (R04559, EC 4.3.2.2). Catalysed by adenylosuccinate lyase: ADSL (119148741).
  1-(5'-Phosphoribosyl)-5-amino-4-imidazolecarboxamide <=> 1-(5'-Phosphoribosyl)-5-formamido-4-imidazolecarboxamide. 10-Formyltetrahydrofolate + 1-(5'-Phosphoribosyl)-5-amino-4-imidazolecarboxamide <=> Tetrahydrofolate + 1-(5'-Phosphoribosyl)-5-formamido-4-imidazolecarboxamide (R04560, EC 2.1.2.3). Catalysed by phosphoribosylaminoimidazolecarboxamide formyltransferase / IMP cyclohydrolase: ATIC.
  (2S,3S)-3-Hydroxy-2-methylbutanoyl-CoA <=> 2-Methylacetoacetyl-CoA. (2S,3S)-3-Hydroxy-2-methylbutanoyl-CoA + NAD+ <=> 2-Methylacetoacetyl-CoA + NADH + H+ (R04203, EC 1.1.1.178, 1.1.1.35). Catalysed by 3-hydroxyacyl-CoA dehydrogenase: HADH; enoyl-CoA hydratase / 3-hydroxyacyl-CoA dehydrogenase / 3,2-trans-enoyl-CoA isomerase: EHHADH; 3-hydroxyacyl-CoA dehydrogenase / 3-hydroxy-2-methylbutyryl-CoA dehydrogenase: HSD17B10 (119159018).
  (2S,3S)-3-Hydroxy-2-methylbutanoyl-CoA <=> 2-Methylbut-2-enoyl-CoA. (2S,3S)-3-Hydroxy-2-methylbutanoyl-CoA <=> 2-Methylbut-2-enoyl-CoA + H2O (R04204, EC 4.2.1.17). Catalysed by enoyl-CoA hydratase: ECHS1; enoyl-CoA hydratase / 3-hydroxyacyl-CoA dehydrogenase / 3,2-trans-enoyl-CoA isomerase: EHHADH; enoyl-CoA hydratase / long-chain 3-hydroxyacyl-CoA dehydrogenase: HADHA.
  Lathosterol <=> 7-Dehydrocholesterol. Lathosterol + 2 Ferrocytochrome b5 + Oxygen + 2 H+ <=> 7-Dehydrocholesterol + 2 Ferricytochrome b5 + 2 H2O (R07215, EC 1.14.19.20). Catalysed by Delta7-sterol 5-desaturase: SC5D.
  1,7-Dimethylxanthine <=> 1,7-Dimethyluric acid. 1,7-Dimethylxanthine + Oxygen + H2O <=> 1,7-Dimethyluric acid + Hydrogen peroxide (R07977, EC 1.17.3.2). Catalysed by xanthine dehydrogenase/oxidase: XDH (119155969).
  Very-long-chain (3R)-3-hydroxyacyl-CoA <=> Very-long-chain trans-2,3-dehydroacyl-CoA. Very-long-chain (3R)-3-hydroxyacyl-CoA <=> Very-long-chain trans-2,3-dehydroacyl-CoA + H2O (R10827, EC 4.2.1.134). Catalysed by very-long-chain (3R)-3-hydroxyacyl-CoA dehydratase: HACD4 (119141046), HACD1 (119146766), HACD3 (119150699), HACD2 (119152035).
  Very-long-chain trans-2,3-dehydroacyl-CoA <=> Very-long-chain acyl-CoA. Very-long-chain acyl-CoA + NADP+ <=> Very-long-chain trans-2,3-dehydroacyl-CoA + NADPH + H+ (R10828, EC 1.3.1.93). Catalysed by very-long-chain enoyl-CoA reductase: 119155583, TECR (119156802).
  UDP-glucose <=> D-Glucose 1-phosphate. UDP-glucose + H2O <=> UMP + D-Glucose 1-phosphate (R00287, EC 3.6.1.9). Catalysed by ectonucleotide pyrophosphatase/phosphodiesterase family member 1/3: ENPP1 (119149703), ENPP3 (119149704).
  Sucrose <=> D-Fructose. Sucrose + H2O <=> D-Fructose + D-Glucose (R00801, EC 3.2.1.20). Catalysed by lysosomal alpha-glucosidase: 119146185, GAA (119155254); neutral alpha-glucosidase C: GANC (119150739).
  (S)-3-Methyl-2-oxopentanoic acid + Enzyme N6-(lipoyl)lysine <=> [Dihydrolipoyllysine-residue (2-methylpropanoyl)transferase] S-(2-methylbutanoyl)dihydrolipoyllysine + CO2 (R04225, EC 1.2.4.4). Catalysed by 2-oxoisovalerate dehydrogenase E1 component subunit alpha: BCKDHA (119142034).
  Episterol + 2 Ferrocytochrome b5 + Oxygen + 2 H+ <=> 5,7,24(28)-Ergostatrienol + 2 Ferricytochrome b5 + 2 H2O (R07505). Catalysed by Delta7-sterol 5-desaturase: SC5D.
  Enzyme N6-(dihydrolipoyl)lysine + NAD+ <=> Enzyme N6-(lipoyl)lysine + NADH + H+ (R07618, EC 1.8.1.4). Catalysed by dihydrolipoyl dehydrogenase: DLD.

Other genes on the map:
  BPNT2 (119144638): Golgi-resident PAP phosphatase [K15759; EC 3.1.3.7]

Modules complete in this genome:
  C10-C20 isoprenoid biosynthesis, non-plant eukaryotes (M00367)
  Heme biosynthesis, animals and fungi, glycine => heme (M00868)
